One subsystem of AGORA2 Escherichia coli O08, a genome-scale metabolic model of Escherichia coli O08, version 2.01: 10 reactions and 7 genes.

reaction | equation | compartment | EC | gene rule | PMID
N-Acetyl-D-galactosaminyl-(N-acetylneuraminyl)-D-galactosyl-D-glucosylceramide Hydrolase | N-Acetyl-D-galactosaminyl-1,4-beta-N-acetylneuraminyl-2,3-alpha-D- galactosyl-1,4-beta-D-glucosylceramide + Water <=> N-acetylneuraminate + GA2 | cytosol | - | WP_000871517.1 | -
(N-Acetylneuraminyl)-D-galactosyl-D-glucosylceramide hydrolase | beta-D-Galactosyl-1,4-beta-D-glucosylceramide + N-acetylneuraminate <=> alpha-N-acetylneuraminosyl-(2->3)-beta-D-galactosyl-(1->4)-beta-D-glucosylceramide(1-) + Water | cytosol | - | WP_000871517.1 | -
beta-D-Galactosyl-1,4-beta-D-glucosylceramide galactohydrolase | beta-D-Galactosyl-1,4-beta-D-glucosylceramide + Water <=> D-Galactose + D-glucosyl-N-acylsphingosine | cytosol | - | C202_RS22400 or WP_000682702.1 | -
beta-D-Galactosyl-1,4-beta-D-glucosylceramide galactohydrolase | beta-D-Galactosyl-1,4-beta-D-glucosylceramide + Water <=> beta D-Galactose + D-glucosyl-N-acylsphingosine | cytosol | - | WP_000682702.1 or C202_RS22400 | -
Sialidase, Cytosol (Neu2) | N-acetylneuraminosyl-D-galactosyl-N-acetyl-D-galactosaminyl-(N-acetylneuraminosyl)-D-galactosyl-D-glucosylceramide dianion + Water => N-acetylneuraminate + ganglioside GM1 | cytosol | - | WP_000871517.1 | -
Serine C-Palmitoyltransferase | proton + Palmitoyl-CoA (n-C16:0CoA) + L-serine => (2S)-1-hydroxy-3-oxooctadecan-2-aminium + Carbon dioxide + Coenzyme A | cytosol | 2.3.1.50 | WP_000184831.1 | -
S-Adenosyl-L-Methionine:Methylethanolamine Phosphate N-Methyltransferase | N-methylethanolaminium phosphate(1-) + S-Adenosyl-L-methionine <=> Phosphodimethylethanolamine + S-Adenosyl-L-homocysteine + 2 proton | cytosol | 2.1.1.103 | WP_000139038.1 | -
S-Adenosyl-L-Methionine:Phosphodimethylethanolamine N-Methyltransferase | Phosphodimethylethanolamine + S-Adenosyl-L-methionine <=> S-Adenosyl-L-homocysteine + choline phosphate(1-) | cytosol | 2.1.1.103 | WP_000139038.1 | -
Sphingomyelin Phosphodiesterase | Water + sphingomyelin betaine => choline phosphate(1-) + N-acylsphingosine + proton | cytosol | 3.1.4.12 | C202_RS03250 | -
Sphingomyelin Synthase (Homo Sapiens) | N-acylsphingosine + Phosphatidylcholine => diglyceride + sphingomyelin betaine | cytosol | - | WP_000461657.1 | -

Genes: WP_000871517.1, C202_RS22400, WP_000682702.1, C202_RS03250, WP_000184831.1, WP_000461657.1, WP_000139038.1

Subsystem: Sphingolipid metabolism